Cardiolipin Biosynthesis CL(14:0/15:0/18:3(9Z,12Z,15Z)/20:4(8Z,11Z,14Z,17Z)) (SMP0096499, PW097522)

Organism: Drosophila melanogaster
Category: Metabolic

Description:
Cardiolipin (CL) is an important component of the inner mitochondrial membrane where it constitutes about 20% of the total lipid composition. It is essential for the optimal function of numerous enzymes that are involved in mitochondrial energy metabolism (Wikipedia). Cardiolipin biosynthesis occurs mainly in the mitochondria, but there also exists an alternative synthesis route for CDP-diacylglycerol that takes place in the endoplasmic reticulum. This second route may supplement this pathway. All membrane-localized enzymes are coloured dark green in the image. First, dihydroxyacetone phosphate (or glycerone phosphate) from glycolysis is used by the cytosolic enzyme glycerol-3-phosphate dehydrogenase [NAD(+)] to synthesize sn-glycerol 3-phosphate. Second, the mitochondrial outer membrane enzyme glycerol-3-phosphate acyltransferase esterifies an acyl-group to the sn-1 position of sn-glycerol 3-phosphate to form 1-acyl-sn-glycerol 3-phosphate (lysophosphatidic acid or LPA). Third, the enzyme 1-acyl-sn-glycerol-3-phosphate acyltransferase converts LPA into phosphatidic acid (PA or 1,2-diacyl-sn-glycerol 3-phosphate) by esterifying an acyl-group to the sn-2 position of the glycerol backbone. PA is then transferred to the inner mitochondrial membrane to continue cardiolipin synthesis. Fourth, magnesium-dependent phosphatidate cytidylyltransferase catalyzes the conversion of PA into CDP-diacylglycerol. Fifth, CDP-diacylglycerol--glycerol-3-phosphate 3-phosphatidyltransferase synthesizes phosphatidylglycerophosphate (PGP). Sixth, phosphatidylglycerophosphatase and protein-tyrosine phosphatase dephosphorylates PGP to form phosphatidylglycerol (PG). Last, cardiolipin synthase catalyzes the synthesis of cardiolipin by transferring a phosphatidyl group from a second CDP-diacylglycerol to PG. It requires a divalent metal cation cofactor.

Reactions and transport:
1. NADH + Dihydroxyacetone phosphate + Hydrogen Ion => NAD + Glycerol 3-phosphate; catalysed by Glycerol-3-phosphate dehydrogenase [NAD(+)], cytoplasmic (Gpdh)
2. Tetradecanoyl-CoA + Glycerol 3-phosphate => Coenzyme A + LPA(14:0/0:0); catalysed by BcDNA.GH07066 (mino)
3. Pentadecanoyl-CoA + LPA(14:0/0:0) => Coenzyme A + PA(14:0/15:0); catalysed by 1-acyl-sn-glycerol-3-phosphate acyltransferase (Agpat1)
4. Transport: PA(14:0/15:0) [Mitochondrial Outer Membrane] => PA(14:0/15:0) [Mitochondrial Inner Membrane]
5. Cytidine triphosphate + PA(14:0/15:0) => CDP-DG(14:0/15:0) + Pyrophosphate; catalysed by Phosphatidate cytidylyltransferase (CdsA-RA); EC 2.7.7.41
6. CDP-DG(14:0/15:0) + Glycerol 3-phosphate => Cytidine monophosphate + PGP(14:0/15:0); catalysed by CDP-diacylglycerol--glycerol-3-phosphate 3-phosphatidyltransferase (PL D); EC 2.7.8.5
7. Water + PGP(14:0/15:0) => PG(14:0/15:0) + Phosphate; catalysed by Phosphatidylglycerophosphatase and protein-tyrosine phosphatase 1 (PTPMT1)
8. CDP-DG(18:3(9Z,12Z,15Z)/20:4(8Z,11Z,14Z,17Z)) + PG(14:0/15:0) => Cytidine monophosphate + CL(14:0/15:0/18:3(9Z,12Z,15Z)/20:4(8Z,11Z,14Z,17Z)); catalysed by Probable cardiolipin synthase (CMP-forming) (CLS)

Linked pathways:
Glycolysis via Dihydroxyacetone phosphate

Proteins:
Phosphatidate cytidylyltransferase (CdsA-RA, B6IDT4); BcDNA.GH07066 (mino, Q9Y137); 1-acyl-sn-glycerol-3-phosphate acyltransferase (Agpat1, Q9VYJ4); Glycerol-3-phosphate dehydrogenase [NAD(+)], cytoplasmic (Gpdh, Q9VML0); CDP-diacylglycerol--glycerol-3-phosphate 3-phosphatidyltransferase (PL D, Q9VE36); Phosphatidylglycerophosphatase and protein-tyrosine phosphatase 1 (PTPMT1, Q9VCI6); Probable cardiolipin synthase (CMP-forming) (CLS, Q9VBN4)

Metabolites:
CDP-DG(14:0/15:0); CDP-DG(18:3(9Z,12Z,15Z)/20:4(8Z,11Z,14Z,17Z)); CL(14:0/15:0/18:3(9Z,12Z,15Z)/20:4(8Z,11Z,14Z,17Z)); Coenzyme A; Cytidine monophosphate; Cytidine triphosphate; Dihydroxyacetone phosphate; Glycerol 3-phosphate; Hydrogen Ion; LPA(14:0/0:0); NAD; NADH; PA(14:0/15:0); PG(14:0/15:0); PGP(14:0/15:0); Pentadecanoyl-CoA; Phosphate; Pyrophosphate; Tetradecanoyl-CoA; Water

References:
PMID 21676256, PMID 22409430